Generated by homology with MetaCyc database (JunGeng/Microbiota-D3): TCA cycle I (prokaryotic)
Organism: Streptococcus gordonii str. Challis substr. CH1
3 reactions and 2 genes.

1. citrate synthase, EC 2.3.3.16, 2.3.3.1
   acetyl-CoA + oxaloacetate + H2O -> citrate + coenzyme A + H+  (system)
   Genes: WP_012130675.1
   Rhea 16846; KEGG R00351

2. citrate hydro-lyase;citrate dehydratase;citrate hydro-lyase (cis-aconitate-forming);aconitase;aconitate hydratase;Cytoplasmic aconitate hydratase
   citrate <-> cis-aconitate + H2O  (system)
   Genes: WP_012130676.1
   Rhea 10231; KEGG R01325

3. D-threo-isocitrate hydro-lyase (cis-aconitate-forming);aconitate hydratase;aconitase
   cis-aconitate + H2O <-> D-threo-isocitrate  (system)
   Genes: WP_012130676.1
   Rhea 22147; KEGG R01900

Genes: WP_012130675.1, WP_012130676.1